Path2Models BMID000000141758: Butanoate metabolism
Organism: Bradyrhizobium sp. (strain BTAi1 / ATCC BAA-1182)
30 reactions and 100 genes.
The model assigns no subsystems; reactions are grouped by the KEGG pathway of their KEGG reaction, so a group may be only a fragment of its pathway. Arrows are two-way because the pipeline did not curate directions.

reaction | equation | compartment | EC | gene rule | PMID
Acetyl-CoA:acetyl-CoA C-acetyltransferase | CoA + acetoacetyl-CoA(4-) <=> 2 acetyl-CoA(4-) | intracellular | 2.3.1.16, 2.3.1.9 | BBta_0816 or BBta_2746 or BBta_2912 or BBta_3558 or BBta_3575 or BBta_5006 or BBta_5095 or BBta_5147 or BBta_7072 or BBta_7123 or BBta_7614 | -
(S)-3-hydroxy-3-methylglutaryl-CoA acetoacetate-lyase (acetyl-CoA-forming) | acetoacetate + acetyl-CoA(4-) <=> (3S)-3-hydroxy-3-methylglutaryl-CoA(5-) | intracellular | 4.1.3.4 | BBta_4049 or MetaCyc_GJBR_3868_MONOMER | -
Acetyl-CoA:formate C-acetyltransferase | CoA + pyruvate <=> acetyl-CoA(4-) + formate | intracellular | 1.97.1.4, 2.3.1.54 | BBta_0398 or BBta_2830 or BBta_4459 or BBta_4460 or BBta_4462 or BBta_4463 | -
pyruvate:ferredoxin 2-oxidoreductase (CoA-acetylating) | H(+) + CO(2) + reduced ferredoxin + acetyl-CoA(4-) <=> CoA + oxidized ferredoxin + pyruvate | intracellular | 1.2.7.-, 1.2.7.1 | BBta_0398 or BBta_2830 or BBta_4459 or BBta_4460 or BBta_4462 or BBta_4463 | -
4-aminobutyrate transaminase (pyruvate dependent) | 4-oxobutanoate + L-alanine zwitterion <=> 4-aminobutanoate + pyruvate | intracellular | 2.6.1.-, 2.6.1.96 | BBta_1928 or BBta_4286 | -
4-aminobutanoate:2-oxoglutarate aminotransferase | 4-oxobutanoate + L-glutamate <=> 4-aminobutanoate + 2-oxoglutarate | intracellular | 2.6.1.19 | BBta_4286 or BBta_1928 or MetaCyc_GJBR_4096_MONOMER | -
pyruvate:pyruvate acetaldehydetransferase (decarboxylating) | H(+) + 2 pyruvate <=> CO(2) + 2-acetyllactate | intracellular | 2.2.1.6, 4.1.3.18 | BBta_1253 or BBta_2028 or BBta_2937 or BBta_4075 or BBta_4676 or BBta_6085 or BBta_6087 or BBta_6653 or MetaCyc_GJBR_1208_MONOMER or MetaCyc_GJBR_1944_MONOMER or MetaCyc_GJBR_3894_MONOMER or MetaCyc_GJBR_5828_MONOMER or MetaCyc_GJBR_5830_MONOMER | -
(R)-Malate:NAD+ oxidoreductase (decarboxylating) | (R)-malate(2-) + NAD(+) <=> NADH(2-) + CO(2) + pyruvate | intracellular | 1.1.1.83 | BBta_2879 or BBta_5565 or MetaCyc_GJBR_2736_MONOMER or MetaCyc_GJBR_5321_MONOMER | -
Glutaconyl-1-CoA carboxy-lyase | H(+) + trans-glutaconyl-CoA <=> CO(2) + crotonoyl-CoA(4-) | intracellular | 1.3.8.6, 4.1.1.70 | MetaCyc_GJBR_2345_MONOMER | -
Butanoyl-CoA:oxygen 2-oxidoreductase | H(+) + crotonoyl-CoA(4-) + FADH2 <=> H(+) + butanoyl-CoA + FAD | intracellular | 1.3.3.6, 1.3.8.1, 1.3.8.7, 1.3.99.-, 1.3.99.2, 1.3.99.3 | BBta_2498 or BBta_2922 or BBta_3103 or BBta_0668 or BBta_3566 or BBta_4293 or BBta_7841 | -
Butanoyl-CoA:(acceptor) 2,3-oxidoreductase | H(+) + NADH(2-) + crotonoyl-CoA(4-) <=> butanoyl-CoA + NAD(+) | intracellular | 1.3.1.44, 1.3.8.1, 1.3.99.2 | BBta_2498 or BBta_2922 or BBta_3103 or BBta_0668 or BBta_3566 or BBta_4293 or BBta_7841 | -
butanoyl-CoA:phosphate butanoyltransferase | CoA + butanoyl phosphate(2-) <=> butanoyl-CoA + phosphate | intracellular | 2.3.1.19 | BBta_2656 or BBta_7293 or MetaCyc_GJBR_2529_MONOMER or MetaCyc_GJBR_6999_MONOMER | -
butanal:NADP+ oxidoreductase (CoA-acylating) | H(+) + butanoyl-CoA + NADPH <=> butanal + CoA + NADP(+) | intracellular | 1.2.1.10, 1.2.1.57 | - | -
R03544 | H(+) + NADH(2-) + butanal <=> butan-1-ol + NAD(+) | intracellular | 1.1.1.- | BBta_0314 or BBta_0504 or BBta_0751 or BBta_1641 or BBta_2699 or BBta_2748 or BBta_2917 or BBta_2930 or BBta_3786 or BBta_4618 or BBta_4719 or BBta_4825 or BBta_5150 or BBta_5615 or BBta_5935 or BBta_7169 or BBta_7226 or BBta_7479 | -
R03545 | H(+) + butanal + NADPH <=> butan-1-ol + NADP(+) | intracellular | 1.1.1.- | BBta_0314 or BBta_0504 or BBta_0751 or BBta_1641 or BBta_2699 or BBta_2748 or BBta_2917 or BBta_2930 or BBta_3786 or BBta_4618 or BBta_4719 or BBta_4825 or BBta_5150 or BBta_5615 or BBta_5935 or BBta_7169 or BBta_7226 or BBta_7479 | -
Succinate-semialdehyde:NADP+ oxidoreductase | 2 H(+) + succinate(2-) + NADPH <=> 4-oxobutanoate + H2O + NADP(+) | intracellular | 1.2.1.16, 1.2.1.79 | BBta_0032 or BBta_1602 or BBta_3039 or MetaCyc_GJBR_31_MONOMER or MetaCyc_GJBR_1534_MONOMER or MetaCyc_GJBR_2889_MONOMER | -
(S)-3-Hydroxybutanoyl-CoA:NADP+ oxidoreductase | H(+) + acetoacetyl-CoA(4-) + NADPH <=> (S)-3-hydroxybutanoyl-CoA(4-) + NADP(+) | intracellular | 1.1.1.157, 1.1.1.35 | BBta_1142 or BBta_2678 or BBta_4257 or BBta_0817 or BBta_7074 | -
(S)-3-Hydroxybutanoyl-CoA:NAD+ oxidoreductase | H(+) + NADH(2-) + acetoacetyl-CoA(4-) <=> (S)-3-hydroxybutanoyl-CoA(4-) + NAD(+) | intracellular | 1.1.1.157, 1.1.1.211, 1.1.1.35 | BBta_0817 or BBta_7074 or BBta_1142 or BBta_2678 or BBta_4257 | -
(S)-3-Hydroxybutanoyl-CoA hydro-lyase | H2O + crotonoyl-CoA(4-) <=> (S)-3-hydroxybutanoyl-CoA(4-) | intracellular | 4.2.1.-, 4.2.1.116, 4.2.1.17, 4.2.1.55 | BBta_0817 or BBta_3005 or BBta_3580 or MetaCyc_GJBR_783_MONOMER | -
(S)-3-Hydroxybutanoyl-CoA 3-epimerase | (R)-3-hydroxybutanoyl-CoA(4-) <=> (S)-3-hydroxybutanoyl-CoA(4-) | intracellular | 5.1.2.3 | BBta_0817 | -
(R)-3-Hydroxybutanoate:NAD+ oxidoreductase | (R)-3-hydroxybutanoate + NAD(+) <=> H(+) + NADH(2-) + acetoacetate | intracellular | 1.1.1.30 | BBta_6971 or MetaCyc_GJBR_6689_MONOMER | -
Succinate-semialdehyde:NAD+ oxidoreductase | 2 H(+) + NADH(2-) + succinate(2-) <=> 4-oxobutanoate + H2O + NAD(+) | intracellular | 1.2.1.16, 1.2.1.24 | BBta_0032 or BBta_1602 or BBta_3039 | -
(R)-3-Hydroxybutanoyl-CoA:NADP+ oxidoreductase | H(+) + acetoacetyl-CoA(4-) + NADPH <=> (R)-3-hydroxybutanoyl-CoA(4-) + NADP(+) | intracellular | 1.1.1.36 | BBta_7613 | -
R04254 | CoA + poly(3-hydroxybutyrate) <=> (R)-3-hydroxybutanoyl-CoA(4-) | intracellular | 2.3.1.- | BBta_3992 or BBta_5757 or BBta_7292 or BBta_7778 | -
Butanoyl-CoA:acetate CoA-transferase | acetyl-CoA(4-) + butyrate <=> butanoyl-CoA + acetate | intracellular | 2.8.3.8 | MetaCyc_GJBR_6547_MONOMER | -
R05118 | (R)-3-[(R)-3-hydroxybutanoyloxy]butanoate + Poly[(R)-3-hydroxybutanoate]x <=> H2O + poly(3-hydroxybutyrate) | intracellular | 3.1.1.75 | BBta_7656 | -
R03937 | 4 H(+) + H2O + trans-glutaconyl-CoA <=> 3 H(+) + 2-Hydroxyglutaryl-CoA | intracellular | 4.2.1.- | BBta_5482 | -
Succinate:ubiquinone oxidoreductase | succinate(2-) + Ubiquinone <=> Ubiquinol + fumarate(2-) | intracellular | 1.3.5.1 | BBta_0228 or BBta_0229 or BBta_0230 or BBta_0231 or BBta_5986 | -
Maleate cis-trans-isomerase | fumarate(2-) <=> maleate(2-) | intracellular | 5.2.1.1 | BBta_6543 | -
ATP:butanoate 1-phosphotransferase | ATP + butyrate <=> butanoyl phosphate(2-) + ADP | intracellular | 2.7.2.7 | MetaCyc_GJBR_7000_MONOMER | -